One subsystem of AGORA2 Lactobacillus acidophilus La 14, a genome-scale metabolic model of Lactobacillus acidophilus La 14, version 2.01: 8 reactions and 12 genes.
Reactions are grouped by the subsystem they have in other AGORA2 strains.

- N2-Acetyl-L-aminoadipyl-delta-phosphate + NADPH => N2-Acetyl-L-aminoadipate semialdehyde + NADP+ + phosphate in the cytoplasm. Lysine biosynthesis AAA pathway 2/AcetylCoA to Lysine, encoded by WP_011254270.1 or LA14_RS04410. MetaNetX MNXR22677.
- H2O + Lysopine + NADP+ <=> H+ + L-lysine + NADPH + Pyruvate in the cytoplasm. N2-(D-1-carboxylethyl)-L-lysine:NADP+ oxidoreductase (L-lysine-forming), encoded by LA14_RS05630 or LA14_RS05635 or WP_003547462.1.
- L-Aspartate 4-semialdehyde + Pyruvate <=> 4-hydroxy-tetrahydrodipicolinate + H2O + H+ in the cytoplasm. 4-hydroxy-tetrahydrodipicolinate synthase, encoded by 1314884.3.823.peg.
- 4-hydroxy-tetrahydrodipicolinate + H+ + NADH <=> H2O + NAD+ + 2,3,4,5-Tetrahydrodipicolinate in the cytoplasm. 4-hydroxy-tetrahydrodipicolinate reductase, encoded by 1314884.3.824.peg.
- L-glutamate + H2O + H+ + 2,3,4,5-Tetrahydrodipicolinate => LL-2,6-Diaminoheptanedioate + 2-Oxoglutarate in the cytoplasm. L,L-diaminopimelate aminotransferase (irreversible), encoded by 1314884.3.821.peg.
- LL-2,6-Diaminoheptanedioate <=> meso-2,6-Diaminoheptanedioate in the cytoplasm. diaminopimelate epimerase (EC 5.1.1.7), encoded by dapF [WP_003546870.1] or LA14_RS04370. MetaNetX MNXR1432.
- 2-Oxoglutarate + N6-Acetyl-LL-2,6-diaminoheptanedioate <=> N Acetyl L 2 amino 6 oxopimelate + L-glutamate in the cytoplasm. Acetyl-L,L-diaminopimelate aminotransferase (EC 2.6.1.-), encoded by 1314884.3.822.peg. MetaNetX MNXR36038.
- H2O + N6-Acetyl-LL-2,6-diaminoheptanedioate => LL-2,6-Diaminoheptanedioate + Acetate in the cytoplasm. N-acetyl-L,L-diaminopimelate deacetylase irreversible, encoded by 1314884.3.818_17.peg.

Subsystem: Lysine metabolism